Bifidobacterium longum infantis ATCC 15697 (cgj-tang/MAMBO_MCMC_run): Methionine Metabolism
Organism: Bifidobacterium longum subsp. infantis
10 reactions and 10 genes.
The model file names no subsystems; reactions are grouped by the subsystem or pathway that their identifiers have in BiGG, VMH, KEGG or MetaCyc, so a group may be only a fragment of its pathway.

- O-Acetyl-L-homoserine + Hydrogen sulfide -> acetate + H+ + L-homocysteine in the cytosol. O-acetylhomoserine (thiol)-lyase (EC 2.5.1.49), encoded by 391904.5.peg.1703 or 391904.8.peg.776.
- L-homocysteine + L-serine -> L-cystathionine + H2O in the cytosol. cystathionine beta-synthase (EC 4.2.1.22), encoded by 391904.5.peg.2018.
- L-cystathionine + H2O -> 2-Oxobutanoate + L-cysteine + Ammonium in the cytosol. cystathionine g-lyase (EC 4.4.1.1), encoded by 391904.8.peg.765.
- H2O + O-Succinyl-L-homoserine <-> 2-Oxobutanoate + H+ + Ammonium + Succinate in the cytosol. O-succinylhomoserine lyase (elimination), reversible (EC 4.2.99.9), encoded by 0000000.0.peg.2017.
- O-Acetyl-L-homoserine + L-cysteine -> acetate + L-cystathionine + H+ in the cytosol. O-Acetyl-L-homoserine succinate-lyase (adding cysteine) (EC 2.5.1.48), encoded by 391904.5.peg.2017.
- L-cystathionine + H2O -> L-homocysteine + Ammonium + pyruvate in the cytosol. cystathionine b-lyase (EC 4.4.1.8), encoded by 391904.5.peg.2331.
- L-homoserine + Succinyl-CoA -> CoA + O-Succinyl-L-homoserine in the cytosol. homoserine O-succinyltransferase (EC 2.3.1.46), encoded by 0000000.0.peg.301.
- Hydrogen sulfide + O-Succinyl-L-homoserine -> H+ + L-homocysteine + Succinate in the cytosol. O-succinylhomoserine lyase (H2S), irreversible (EC 4.2.99.9), encoded by 391904.5.peg.2017.
- ATP + H2O + L-methionine -> S-Adenosyl-L-methionine + phosphate + Diphosphate in the cytosol. methionine adenosyltransferase (EC 1.1.1.40), encoded by 0000000.0.peg.2148.
- S-Ribosyl-L-homocysteine -> 4,5-dihydroxy-2,3-pentanedione + L-homocysteine in the cytosol. S-ribosylhomocysteine cleavage enzyme (EC 4.4.1.21), encoded by 0000000.0.peg.2014.